RAW264_7 copy (mabouelkheirdepauw/testxml): Glutathione Metabolism
Organism: Mus musculus
8 reactions and 13 genes.

reaction | equation | compartment | EC | gene rule | PMID
GTHPm: Glutathione peroxidase  mitochondria | 2 Reduced glutathione + Hydrogen peroxide <-> Oxidized glutathione + 2 H2O | mitochondrion | 1.11.1.9 | (Prdx3) or (Prdx3) or (Gpx4) | -
AMPTASECGe: Alanyl aminopeptidase (cys-gly) (e) | Cys-Gly + H2O -> L-Cysteine + Glycine | extracellular | 3.4.11.1, 3.4.11.2, 3.4.11.23 | Anpep | -
GGLUCT: Gamma-glutamylcyclotransferase | 5-L-Glutamyl-L-alanine [extracellular] -> 5-Oxoproline [cytoplasm] + L-Alanine [cytoplasm] | several | - | S0001 | -
OPAHir | 5-Oxoproline + ATP + 2 H2O -> ADP + L-Glutamate + H+ + Phosphate | cytoplasm | - | Oplah | -
GLUCYS: Gamma-glutamylcysteine synthetase | ATP + L-Cysteine + L-Glutamate -> ADP + gamma-L-Glutamyl-L-cysteine + H+ + Phosphate | cytoplasm | 6.3.2.2 | (Gclc) and (Gclm) | -
GTHS: Glutathione synthetase | ATP + gamma-L-Glutamyl-L-cysteine + Glycine -> ADP + Reduced glutathione + H+ + Phosphate | cytoplasm | 6.3.2.3 | Gss | -
GTHP | 2 Reduced glutathione + Hydrogen peroxide <-> Oxidized glutathione + 2 H2O | cytoplasm | - | (Prdx2) or (Prdx1) or (Gpx2) or (Gpx1) or (Prdx1) or (Gpx1) or (Prdx1) or (Prdx2) or (Gpx4) or (Prdx2) | -
GTMLTe: G-glutamyltransferase (e) | L-Alanine [cytoplasm] + Reduced glutathione [cytoplasm] -> Cys-Gly [extracellular] + 5-L-Glutamyl-L-alanine [extracellular] | several | - | (S0001) or (Ggt1) or (Ggt1) or (Ggt1) | -